# Valine, leucine and isoleucine biosynthesis - Listeria monocytogenes SLCC2372 (serotype 1/2c)
KEGG pathway lmx00290
Organism: Listeria monocytogenes SLCC2372 (serotype 1/2c) (Prokaryotes > Bacteria > Bacilli > Listeria)
Projected from a reference pathway through KEGG orthologs, so not all of it need apply to this organism.
Class: Metabolism > Amino acid metabolism

## Valine/isoleucine biosynthesis, pyruvate => valine / 2-oxobutanoate => isoleucine (module M00019, complete in this genome)
1. Pyruvate => (S)-2-Acetolactate. (S)-2-Acetolactate + CO2 <=> 2 Pyruvate (R00226, EC 2.2.1.6). Catalysed by acetolactate synthase I/II/III large subunit: ilvB (LMOSLCC2372_2050), alsS (LMOSLCC2372_2073); acetolactate synthase I/III small subunit: ilvN (LMOSLCC2372_2051).
2. (S)-2-Acetolactate <=> 3-Hydroxy-3-methyl-2-oxobutanoic acid (R05071, EC 1.1.1.86). Catalysed by ketol-acid reductoisomerase: ilvC (LMOSLCC2372_2052).
3. 3-Hydroxy-3-methyl-2-oxobutanoic acid <=> (R)-2,3-Dihydroxy-3-methylbutanoate. (R)-2,3-Dihydroxy-3-methylbutanoate + NADP+ <=> 3-Hydroxy-3-methyl-2-oxobutanoic acid + NADPH + H+ (R04440, EC 1.1.1.86). Catalysed by ketol-acid reductoisomerase: ilvC.
- Alternative to steps 2-3: (S)-2-Acetolactate => (R)-2,3-Dihydroxy-3-methylbutanoate. (R)-2,3-Dihydroxy-3-methylbutanoate + NADP+ <=> (S)-2-Acetolactate + NADPH + H+ (R04439, EC 1.1.1.86). Catalysed by ketol-acid reductoisomerase: ilvC.
4. (R)-2,3-Dihydroxy-3-methylbutanoate => 3-Methyl-2-oxobutanoic acid. (R)-2,3-Dihydroxy-3-methylbutanoate <=> 3-Methyl-2-oxobutanoic acid + H2O (R04441, EC 4.2.1.9). Catalysed by dihydroxy-acid dehydratase: ilvD (LMOSLCC2372_2049).
5. 3-Methyl-2-oxobutanoic acid => L-Valine. L-Valine + 2-Oxoglutarate <=> 3-Methyl-2-oxobutanoic acid + L-Glutamate (R01214, EC 2.6.1.42). Catalysed by branched-chain amino acid aminotransferase: ilvE (LMOSLCC2372_0992).
6. New starting compound: 2-Oxobutanoate => (S)-2-Aceto-2-hydroxybutanoate. Pyruvate + 2-Oxobutanoate <=> (S)-2-Aceto-2-hydroxybutanoate + CO2 (R08648, EC 2.2.1.6). Catalysed by acetolactate synthase I/II/III large subunit: ilvB, alsS; acetolactate synthase I/III small subunit: ilvN.
7. (S)-2-Aceto-2-hydroxybutanoate <=> (R)-3-Hydroxy-3-methyl-2-oxopentanoate (R05069, EC 1.1.1.86). Catalysed by ketol-acid reductoisomerase: ilvC.
8. (R)-3-Hydroxy-3-methyl-2-oxopentanoate <=> (R)-2,3-Dihydroxy-3-methylpentanoate. (R)-2,3-Dihydroxy-3-methylpentanoate + NADP+ <=> (R)-3-Hydroxy-3-methyl-2-oxopentanoate + NADPH + H+ (R05068, EC 1.1.1.86). Catalysed by ketol-acid reductoisomerase: ilvC.
9. (R)-2,3-Dihydroxy-3-methylpentanoate => (S)-3-Methyl-2-oxopentanoic acid. (R)-2,3-Dihydroxy-3-methylpentanoate <=> (S)-3-Methyl-2-oxopentanoic acid + H2O (R05070, EC 4.2.1.9). Catalysed by dihydroxy-acid dehydratase: ilvD.
10. (S)-3-Methyl-2-oxopentanoic acid => L-Isoleucine. L-Isoleucine + 2-Oxoglutarate <=> (S)-3-Methyl-2-oxopentanoic acid + L-Glutamate (R02199, EC 2.6.1.42). Catalysed by branched-chain amino acid aminotransferase: ilvE.

## Leucine biosynthesis, 2-oxoisovalerate => 2-oxoisocaproate (module M00432, complete in this genome)
1. 3-Methyl-2-oxobutanoic acid + Acetyl-CoA => alpha-Isopropylmalate. alpha-Isopropylmalate + CoA <=> Acetyl-CoA + 3-Methyl-2-oxobutanoic acid + H2O (R01213, EC 2.3.3.13). Catalysed by 2-isopropylmalate synthase: leuA (LMOSLCC2372_2053).
2. alpha-Isopropylmalate <=> (2R,3S)-3-Isopropylmalate. alpha-Isopropylmalate <=> 2-Isopropylmaleate + H2O (R03968, EC 4.2.1.33). Catalysed by 3-isopropylmalate/(R)-2-methylmalate dehydratase large subunit: leuC (LMOSLCC2372_2055); 3-isopropylmalate/(R)-2-methylmalate dehydratase small subunit: leuD (LMOSLCC2372_2056). Then: (2R,3S)-3-Isopropylmalate <=> 2-Isopropylmaleate + H2O (R04001, EC 4.2.1.33). Catalysed by 3-isopropylmalate/(R)-2-methylmalate dehydratase large subunit: leuC; 3-isopropylmalate/(R)-2-methylmalate dehydratase small subunit: leuD.
3. (2R,3S)-3-Isopropylmalate => 4-Methyl-2-oxopentanoate. (2R,3S)-3-Isopropylmalate + NAD+ <=> (2S)-2-Isopropyl-3-oxosuccinate + NADH + H+ (R04426, EC 1.1.1.85). Catalysed by 3-isopropylmalate dehydrogenase: leuB (LMOSLCC2372_2054). Then: 4-Methyl-2-oxopentanoate + CO2 <=> (2S)-2-Isopropyl-3-oxosuccinate (R01652). Non-enzymatic.

## Isoleucine biosynthesis, pyruvate => 2-oxobutanoate (module M00535, partly present)
1. Pyruvate => (R)-2-Methylmalate. Reaction R07399. No gene is listed for this step.
2. (R)-2-Methylmalate => 2-Methylmaleate. (R)-2-Methylmalate <=> 2-Methylmaleate + H2O (R03896, EC 4.2.1.35). Catalysed by 3-isopropylmalate/(R)-2-methylmalate dehydratase large subunit: leuC; 3-isopropylmalate/(R)-2-methylmalate dehydratase small subunit: leuD.
3. 2-Methylmaleate => D-erythro-3-Methylmalate. 2-Methylmaleate + H2O <=> D-erythro-3-Methylmalate (R03898, EC 4.2.1.35). Catalysed by 3-isopropylmalate/(R)-2-methylmalate dehydratase large subunit: leuC; 3-isopropylmalate/(R)-2-methylmalate dehydratase small subunit: leuD.
4. D-erythro-3-Methylmalate => 2-Oxobutanoate. 2-Oxobutanoate + CO2 + NADH + H+ <=> D-erythro-3-Methylmalate + NAD+ (R00994, EC 1.1.1.85). Catalysed by 3-isopropylmalate dehydrogenase: leuB.

## Further reactions
- L-Threonine => 2-Oxobutanoate. L-Threonine <=> 2-Oxobutanoate + Ammonia (R00996, EC 4.3.1.19). Catalysed by threonine dehydratase: ilvA (LMOSLCC2372_2057).
- L-Leucine <=> 4-Methyl-2-oxopentanoate. L-Leucine + 2-Oxoglutarate <=> 4-Methyl-2-oxopentanoate + L-Glutamate (R01090, EC 2.6.1.42). Catalysed by branched-chain amino acid aminotransferase: ilvE.

## Modules complete in this genome
- Valine/isoleucine biosynthesis, pyruvate => valine / 2-oxobutanoate => isoleucine (M00019)
- Isoleucine biosynthesis, threonine => 2-oxobutanoate => isoleucine (M00570)
- Leucine biosynthesis, 2-oxoisovalerate => 2-oxoisocaproate (M00432)
